# De Novo Triacylglycerol Biosynthesis TG(14:0/16:1(9Z)/16:1(9Z)) (SMP0095753, PW096776)

Organism: Drosophila melanogaster
Category: Metabolic

## Reactions and transport
1. NADH + Dihydroxyacetone phosphate + Hydrogen Ion => NAD + Glycerol 3-phosphate; catalyst: Glycerol-3-phosphate dehydrogenase [NAD(+)], cytoplasmic (Gpdh)
2. Tetradecanoyl-CoA + Glycerol 3-phosphate => Coenzyme A + LPA(14:0/0:0); catalyst: BcDNA.GH07066 (mino)
3. Transport: LPA(14:0/0:0) [Mitochondrial Outer Membrane] => LPA(14:0/0:0) [Endoplasmic Reticulum Membrane]
4. LPA(14:0/0:0) + Palmitoleyl-CoA => Coenzyme A + PA(14:0/16:1(9Z)); catalyst: 1-acyl-sn-glycerol-3-phosphate acyltransferase (Agpat1)
5. Water + PA(14:0/16:1(9Z)) => DG(14:0/16:1(9Z)/0:0) + Phosphate; catalyst: Phosphatidate phosphatase (wun)
6. DG(14:0/16:1(9Z)/0:0) + Palmitoleyl-CoA => Coenzyme A + TG(14:0/16:1(9Z)/16:1(9Z)); catalyst: O-acyltransferase (CG8112)

## Linked pathways
Glycolysis via Dihydroxyacetone phosphate

## Proteins
Putative phosphatidate phosphatase (wun, Q9V576); BcDNA.GH07066 (mino, Q9Y137); O-acyltransferase (CG8112, Q8MYW9); 1-acyl-sn-glycerol-3-phosphate acyltransferase (Agpat1, Q9VYJ4); Glycerol-3-phosphate dehydrogenase [NAD(+)], cytoplasmic (Gpdh, Q9VML0)

## Metabolites
Coenzyme A; DG(14:0/16:1(9Z)/0:0); Dihydroxyacetone phosphate; Glycerol 3-phosphate; Hydrogen Ion; LPA(14:0/0:0); NAD; NADH; PA(14:0/16:1(9Z)); Palmitoleyl-CoA; Phosphate; TG(14:0/16:1(9Z)/16:1(9Z)); Tetradecanoyl-CoA; Water

## Description
A triglyceride (TG, triacylglycerol, TAG, or triacylglyceride) is an ester derived from glycerol and three fatty acids. Triglycerides are the main constituents of body fat in humans and other animals, as well as vegetable fat (Wikipedia). De novo biosynthesis of triglycerides is also known as the phosphatidic acid pathway. All membrane-localized enzymes are coloured dark green in the image. First, dihydroxyacetone phosphate (or glycerone phosphate) from glycolysis is used by the cytoplasmic enzyme glycerol-3-phosphate dehydrogenase [NAD(+)] to synthesize sn-glycerol 3-phosphate. Second, the mitochondrial outer membrane enzyme glycerol-3-phosphate acyltransferase esterifies an acyl-group to the sn-1 position of sn-glycerol 3-phosphate to form 1-acyl-sn-glycerol 3-phosphate (lysophosphatidic acid or LPA). The next three steps are localized to the endoplasmic reticulum membrane. The enzyme 1-acyl-sn-glycerol-3-phosphate acyltransferase converts LPA into phosphatidic acid (1,2-diacyl-sn-glycerol 3-phosphate) by esterifying an acyl-group to the sn-2 position of the glycerol backbone. Next, phosphatidate phosphatase catalyzes the conversion of phosphatidic acid into diacylglycerol. Last, the enzyme diacylglycerol O-acyltransferase synthesizes triacylglycerol from diacylglycerol and a fatty acyl-CoA.

## References
PMID 8944226, PMID 21676256